A KEGG organism pathway
Organism: kgo
Projected from a reference pathway through KEGG orthologs, so not all of it need apply to this organism.

## Reaction sequence 1 (genes listed for only part of it)
Step 1: Catechol => cis,cis-Muconate. Catechol + Oxygen <=> cis,cis-Muconate (R00817, EC 1.13.11.1). Catalysed by catechol 1,2-dioxygenase: catA (CEW81_10485).
Step 2: cis,cis-Muconate <=> (S)-5-Oxo-2,5-dihydrofuran-2-acetate. Reaction R06989. No gene is listed for this step.
Step 3: (S)-5-Oxo-2,5-dihydrofuran-2-acetate <=> 2-Oxo-2,3-dihydrofuran-5-acetate (R06990, EC 5.3.3.4). Catalysed by muconolactone D-isomerase: catC (CEW81_10480).
Step 4: 2-Oxo-2,3-dihydrofuran-5-acetate => 3-Oxoadipate. 2-Oxo-2,3-dihydrofuran-5-acetate + H2O <=> 3-Oxoadipate (R02991, EC 3.1.1.24). Catalysed by 3-oxoadipate enol-lactonase: pcaD (CEW81_12775).

## Further reactions
* 2-Hydroxy-2,4-pentadienoate => 4-Hydroxy-2-oxopentanoate. 2-Hydroxy-2,4-pentadienoate + H2O <=> 4-Hydroxy-2-oxopentanoate (R02601, EC 4.2.1.80). Catalysed by 2-keto-4-pentenoate hydratase: CEW81_11385.
* Acetaldehyde <=> Acetyl-CoA. Acetaldehyde + CoA + NAD+ <=> Acetyl-CoA + NADH + H+ (R00228, EC 1.2.1.10). Catalysed by acetaldehyde dehydrogenase: CEW81_11390.
* 3-Oxoadipate => 3-Oxoadipyl-CoA. Succinyl-CoA + 3-Oxoadipate <=> Succinate + 3-Oxoadipyl-CoA (R02990, EC 2.8.3.6). Catalysed by 3-oxoadipate CoA-transferase, alpha subunit: CEW81_12795; 3-oxoadipate CoA-transferase, beta subunit: CEW81_12790.
* 2-Carboxy-2,5-dihydro-5-oxofuran-2-acetate <=> 2-Oxo-2,3-dihydrofuran-5-acetate. 2-Carboxy-2,5-dihydro-5-oxofuran-2-acetate <=> 2-Oxo-2,3-dihydrofuran-5-acetate + CO2 (R03470, EC 4.1.1.44). Catalysed by 4-carboxymuconolactone decarboxylase: pcaC (CEW81_12770), CEW81_24340.
* 3-Hydroxypimeloyl-CoA => 3-Oxopimeloyl-CoA. 3-Hydroxypimeloyl-CoA + NAD+ <=> 3-Oxopimeloyl-CoA + NADH + H+ (R05305, EC 1.1.1.35). Catalysed by 3-hydroxyacyl-CoA dehydrogenase / enoyl-CoA hydratase / 3-hydroxybutyryl-CoA epimerase: fadJ (CEW81_07315).
* Crotonoyl-CoA => (S)-3-Hydroxybutanoyl-CoA. (S)-3-Hydroxybutanoyl-CoA <=> Crotonoyl-CoA + H2O (R03026, EC 4.2.1.17). Catalysed by enoyl-CoA hydratase: CEW81_12565; 3-hydroxyacyl-CoA dehydrogenase / enoyl-CoA hydratase / 3-hydroxybutyryl-CoA epimerase: fadJ.

The pathway described above: Benzoate degradation - kgo
KEGG pathway kgo00362
Class: Metabolism > Xenobiotics biodegradation and metabolism
